Helicobacter_pylori_26695_SEED_model (yw595/SEED), a genome-scale metabolic model of Helicobacter pylori 26695: subsystems with one or two reactions

1. ATP:acetate phosphotransferase, EC 2.7.2.15
   ATP + Acetate + H+ <=> ADP + Acetylphosphate  (cytosol)
   Genes: peg.893
Subsystem: Fermentations: Mixed acid

1. L-serine ammonia-lyase, EC 4.3.1.15
   L-Serine => NH3 + Pyruvate  (cytosol)
   Genes: peg.130
Subsystem: Pyruvate Alanine Serine Interconversions

1. L-Valine:2-oxoglutarate aminotransferase, EC 2.6.1.6
   2-Oxoglutarate + L-Valine <=> L-Glutamate + 3-Methyl-2-oxobutanoate  (cytosol)
   Genes: peg.1455
2. L-Alanine racemase, EC 5.1.1.1
   L-Alanine <=> D-Alanine  (cytosol)
   Genes: peg.930
Subsystem: Alanine biosynthesis

1. L-Isoleucine:2-oxoglutarate aminotransferase, EC 2.6.1.42
   2-Oxoglutarate + L-Isoleucine <=> L-Glutamate + 3MOP  (cytosol)
   Genes: peg.1455
2. Propanoyl-CoA:acetyl-CoA C-acyltransferase, EC 2.3.1.16
   Acetyl-CoA + Propionyl-CoA <=> CoA + 2-Methylacetoacetyl-CoA  (cytosol)
   Genes: peg.682
Subsystem: Isoleucine degradation

1. UDP-N-acetylmuramoyl-L-alanyl-D-glutamate:meso-2,6-, EC 6.3.2.13
   ATP + meso-2,6-Diaminopimelate + UDP-N-acetylmuramoyl-L-alanyl-D-glutamate => ADP + Phosphate + H+ + UDP-N-acetylmuramoyl-L-alanyl-D-gamma-glutamyl-meso-2-6-diaminopimelate  (cytosol)
   Genes: peg.1481
Subsystem: Methicillin resistance in Staphylococci

1. D-Ribose-5-phosphate ketol-isomerase, EC 5.3.1.6
   ribose-5-phosphate <=> D-Ribulose5-phosphate  (cytosol)
   Genes: peg.567
Subsystem: D-ribose utilization

1. Dimethylallyl-diphosphate:isopentenyl-diphosphate, EC 2.5.1.10
   Isopentenyldiphosphate + DMAPP => PPi + Geranyldiphosphate  (cytosol)
   Genes: peg.918
2. Geranyl-diphosphate:isopentenyl-diphosphate geranyltrans-transferase, EC 2.5.1.10
   Isopentenyldiphosphate + Geranyldiphosphate => PPi + Farnesyldiphosphate  (cytosol)
   Genes: peg.918
Subsystem: Carotenoids

1. L-1-Pyrroline-5-carboxylate:NAD+ oxidoreductase, EC 1.5.1.12
   2 H2O + NAD + 1-Pyrroline-5-carboxylate <=> NADH + L-Glutamate + H+  (cytosol)
   Genes: peg.55
2. L-Arginine amidinohydrolase, EC 3.5.3.1
   H2O + L-Arginine <=> Ornithine + Urea  (cytosol)
   Genes: peg.1386
Subsystem: Arginine and Ornithine Degradation

1. dUTP nucleotidohydrolase, EC 3.6.1.23
   H2O + dUTP => PPi + dUMP  (cytosol)
   Genes: peg.856
Subsystem: Nudix proteins (nucleoside triphosphate hydrolases)

1. 10-Formyltetrahydrofolate amidohydrolase, EC 3.5.1.10
   H2O + 10-Formyltetrahydrofolate => Formate + H+ + Tetrahydrofolate  (cytosol)
   Genes: peg.1421
2. 5-Formyltetrahydrofolate cyclo-ligase (ADP-forming), EC 6.3.3.2
   ATP + 5-Formyltetrahydrofolate => ADP + Phosphate + 5-10-Methenyltetrahydrofolate  (cytosol)
   Genes: peg.752
Subsystem: One-carbon metabolism by tetrahydropterines

1. 3-Phospho-D-glycerate:NAD+ 2-oxidoreductase, EC 1.1.1.95
   NAD + 3-Phosphoglycerate <=> NADH + H+ + 3-Phosphonooxypyruvate  (cytosol)
   Genes: peg.393
2. 3-Phosphoserine:2-oxoglutarate aminotransferase, EC 2.6.1.52
   2-Oxoglutarate + phosphoserine <=> L-Glutamate + 3-Phosphonooxypyruvate  (cytosol)
   Genes: peg.728
Subsystem: Serine Biosynthesis

1. ATP:acetate phosphotransferase, EC 2.7.2.1
   ATP + H+ + Propionate <=> ADP + Propionyl phosphate  (cytosol)
   Genes: peg.893
Subsystem: Threonine anaerobic catabolism gene cluster

1. Succinyl-CoA:3-oxo-acid CoA-transferase, EC 2.8.3.5
   Succinyl-CoA + Acetoacetate <=> Succinate + Acetoacetyl-CoA  (cytosol)
   Genes: peg.683 and peg.684
2. L-Leucine:2-oxoglutarate aminotransferase, EC 2.6.1.6
   2-Oxoglutarate + L-Leucine <=> L-Glutamate + 4MOP  (cytosol)
   Genes: peg.1455
Subsystem: Leucine Degradation and HMG-CoA Metabolism

1. UDPglucose 4-epimerase, EC 5.1.3.2
   UDP-glucose <=> UDP-galactose  (cytosol)
   Genes: peg.356
Subsystem: N-linked Glycosylation in Bacteria

1. Acetate:CoA ligase (AMP-forming), EC 6.2.1.1
   ATP + CoA + Acetate + H+ <=> PPi + AMP + Acetyl-CoA  (cytosol)
   Genes: peg.1032
Subsystem: Protein Acetylation and Deacetylation in Bacteria

1. Propanoate:CoA ligase (AMP-forming), EC 6.2.1.1
   PPi + Propionyladenylate => ATP + H+ + Propionate  (cytosol)
   Genes: peg.1032
2. Propinol adenylate:CoA ligase (AMP-forming), EC 6.2.1.1
   CoA + Propionyladenylate => AMP + Propionyl-CoA  (cytosol)
   Genes: peg.1032
Subsystem: Methylcitrate cycle

1. Superoxide:superoxide oxidoreductase, EC 1.15.1.1
   2 O2- => O2 + H2O2  (cytosol)
   Genes: peg.385
2. hydrogen-peroxide:hydrogen-peroxide oxidoreductase, EC 1.11.1.21, 1.11.1.6
   2 H2O2 => 2 H2O + O2  (cytosol)
   Genes: (peg.480) or (peg.866)
Subsystem: Protection from Reactive Oxygen Species

1. sn-Glycerol-3-phosphate:NADP+ 2-oxidoreductase, EC 1.1.1.94
   NADP + Glycerol-3-phosphate <=> NADPH + H+ + Glycerone-phosphate  (cytosol)
   Genes: peg.950
2. sn-Glycerol-3-phosphate:NAD+ 2-oxidoreductase, EC 1.1.1.8
   NAD + Glycerol-3-phosphate <=> NADH + H+ + Glycerone-phosphate  (cytosol)
   Genes: peg.950
Subsystem: Glycerol and Glycerol-3-phosphate Uptake and Utilization

1. 1-(5'-Phosphoribosyl)-5-amino-4-(N-succinocarboxamide)-imidazole, EC 4.3.2.2
   SAICAR <=> Fumarate + AICAR  (cytosol)
   Genes: peg.1099
2. ATP:D-ribose-5-phosphate pyrophosphotransferase, EC 2.7.6.1
   ATP + ribose-5-phosphate <=> AMP + PRPP  (cytosol)
   Genes: peg.734
Subsystem: De Novo Purine Biosynthesis

1. Sedoheptulose 1,7-bisphosphate D-glyceraldehyde-3-phosphate-lyase, EC 4.1.2.13
   Sedoheptulose 1,7-bisphosphate <=> Glycerone-phosphate + D-Erythrose4-phosphate  (cytosol)
   Genes: peg.173
Subsystem: Calvin-Benson cycle

1. 5,10-Methenyltetrahydrofolate 5-hydrolase(decyclizing), EC 6.3.4.3
   H2O + 5-10-Methenyltetrahydrofolate <=> H+ + 10-Formyltetrahydrofolate  (cytosol)
   Genes: peg.570
Subsystem: Serine-glyoxylate cycle

1. acetyl-CoA:phosphate acetyltransferase, EC 2.3.1.8
   Phosphate + H+ + Propionyl-CoA <=> CoA + Propionyl phosphate  (cytosol)
   Genes: peg.1602 and peg.1603 and peg.894
Subsystem: Propanediol utilization

1. rxn04674, EC 2.1.1.-
   S-Adenosyl-L-methionine + Demethylphylloquinone => S-Adenosyl-homocysteine + H+ + Vitamin K1  (cytosol)
   Genes: peg.1470
Subsystem: Menaquinone and Phylloquinone Biosynthesis

1. rxn05938, EC 1.2.7.1
   CO2 + Acetyl-CoA + H+ + Reducedferredoxin <=> CoA + Pyruvate + Oxidizedferredoxin  (cytosol)
   Genes: peg.1095 and peg.1096 and peg.1097 and peg.1098
Subsystem: Pyruvate:ferredoxin oxidoreductase

1. Uracil hydro-lyase (adding D-ribose 5-phosphate), EC 4.2.1.70
   Uracil + ribose-5-phosphate <=> H2O + Pseudouridine 5'-phosphate  (cytosol)
   Genes: REMOVE
Subsystem: tRNA processing

1. L-Glutamate:tRNA(Glu) ligase (AMP-forming), EC 6.1.1.24
   ATP + L-Glutamate + H+ + tRNA-Glu => PPi + AMP + L-Glutamyl-tRNA-Glu  (cytosol)
   Genes: peg.472
Subsystem: Glu-tRNA(Gln) transamidation

1. 4-Hydroxy-2-oxoglutarate glyoxylate-lyase, EC 4.1.3.16
   4-Hydroxy-2-oxoglutarate <=> Pyruvate + Glyoxalate  (cytosol)
   Genes: peg.1086
Subsystem: Glyoxylate bypass

1. 6-Phospho-D-glucono-1,5-lactone lactonohydrolase, EC 3.1.1.31
   H2O + 6-phospho-D-glucono-1-5-lactone <=> H+ + 6-Phospho-D-gluconate  (cytosol)
   Genes: peg.1089
Subsystem: Entner-Doudoroff Pathway

1. ATP:pyruvate,water phosphotransferase, EC 2.7.9.2
   H2O + ATP + Pyruvate => Phosphate + AMP + Phosphoenolpyruvate + H+  (cytosol)
   Genes: peg.119
Subsystem: Pyruvate metabolism I: anaplerotic reactions, PEP

1. Ferrocytochrome-c:oxygen oxidoreductase, EC 1.9.3.1
   O2 + 4 H+ + 4 Cytochrome c2+ <=> 2 H2O + 4 Cytochrome c3+  (cytosol)
   Genes: (peg.143 and peg.144 and peg.142) or (peg.143 and peg.144 and peg.141)
Subsystem: Terminal cytochrome C oxidases

1. Chorismate pyruvatemutase, EC 5.4.99.5
   Chorismate => Prephenate  (cytosol)
   Genes: (peg.287) or (peg.664)
Subsystem: Chorismate Synthesis

1. GTP 7,8-8,9-dihydrolase, EC 3.5.4.16
   H2O + GTP => Formate + H+ + 7,8-Dihydroneopterin 3'-triphosphate  (cytosol)
   Genes: peg.917
Subsystem: tRNA modification Archaea Henri

1. Urea amidohydrolase, EC 3.5.1.5
   H2O + 2 H+ + Urea => CO2 + 2 NH3  (cytosol)
   Genes: peg.70 and peg.71
Subsystem: Transport of Nickel and Cobalt